Glycolysis/gluconeogenesis in Vibrio fluvialis 560
Subsystem of AGORA 1.03 Vibrio fluvialis 560, a genome-scale metabolic model of Vibrio fluvialis 560. It holds 36 reactions and 43 genes.

1. 6-phospho-beta-glucosidase, EC 3.2.1.86
   H2O + Salicin 6-phosphate → 2-(Hydroxymethyl)phenol + D-Glucose 6-phosphate  (cytosol)
   Genes: g.244760.CDS.2372

2. alpha-D-Glucose 6-phosphate ketol-isomerase, EC 5.1.3.15, 5.3.1.9
   D-Glucose 6-phosphate ⇌ beta-D-glucose 6-phosphate  (cytosol)
   Genes: g.244760.CDS.1852

3. beta-D-Glucose 6-phosphate ketol-isomerase, EC 5.3.1.9
   beta-D-glucose 6-phosphate ⇌ D-Fructose 6-phosphate  (cytosol)
   Genes: g.244760.CDS.1852

4. Phosphofructokinase, EC 2.7.1.11
   ATP + D-Fructose 6-phosphate → ADP + D-Fructose 1,6-bisphosphate + H+  (cytosol)
   Genes: g.244760.CDS.127

5. Fructose-Bisphosphate Aldolase, EC 4.1.2.13
   D-Fructose 1,6-bisphosphate ⇌ Dihydroxyacetone phosphate + Glyceraldehyde 3-phosphate  (cytosol)
   Genes: g.244760.CDS.224

6. Triose-Phosphate Isomerase, EC 5.3.1.1
   Dihydroxyacetone phosphate ⇌ Glyceraldehyde 3-phosphate  (cytosol)
   Genes: g.244760.CDS.3147

7. Glyceraldehyde-3-Phosphate Dehydrogenase, EC 1.2.1.12, 1.2.1.59
   Glyceraldehyde 3-phosphate + NAD+ + phosphate ⇌ 3-Phospho-D-glyceroyl phosphate + H+ + NADH  (cytosol)
   Genes: g.244760.CDS.3918 or g.244760.CDS.1940

8. Acylphosphatase, EC 3.6.1.7
   3-Phospho-D-glyceroyl phosphate + H2O → 3-Phospho-D-glycerate + H+ + phosphate  (cytosol)
   Genes: g.244760.CDS.2681

9. Phosphoglycerate Kinase, EC 2.7.2.3
   3-Phospho-D-glycerate + ATP ⇌ 3-Phospho-D-glyceroyl phosphate + ADP  (cytosol)
   Genes: g.244760.CDS.446

10. Diphosphoglyceromutase, EC 5.4.2.4
   3-Phospho-D-glyceroyl phosphate ⇌ 2,3-bisphosphonato-D-glycerate(5-) + H+  (cytosol)
   Genes: g.244760.CDS.1105

11. D-Glyceraldehyde-3-phosphate:NADP+ oxidoreductase(phosphorylating)
   Glyceraldehyde 3-phosphate + NADP+ + phosphate ⇌ 3-Phospho-D-glyceroyl phosphate + H+ + NADPH  (cytosol)
   Genes: g.244760.CDS.1358

12. Phosphoglycerate Mutase, EC 5.4.2.1, 5.4.2.11, 5.4.2.12
   D-Glycerate 2-phosphate ⇌ 3-Phospho-D-glycerate  (cytosol)
   Genes: g.244760.CDS.599

13. Fructose-Bisphosphatase, EC 3.1.3.11
   D-Fructose 1,6-bisphosphate + H2O → D-Fructose 6-phosphate + phosphate  (cytosol)
   Genes: ((g.244760.CDS.468)) or ((g.244760.CDS.4130)) or ((g.244760.CDS.166))

14. Glucose-6-Phosphate Isomerase, EC 5.3.1.9
   D-Glucose 6-phosphate ⇌ D-Fructose 6-phosphate  (cytosol)
   Genes: g.244760.CDS.1852

15. phosphoglucomutase
   beta D-Glucose 1-phosphate ⇌ beta-D-glucose 6-phosphate  (cytosol)
   Genes: ((g.244760.CDS.1468)) or ((g.244760.CDS.1468))

16. Phosphoglucomutase, EC 5.4.2.2, 5.4.2.5, 5.4.2.8
   D-Glucose 1-phosphate ⇌ D-Glucose 6-phosphate  (cytosol)
   Genes: ((g.244760.CDS.1712)) or ((g.244760.CDS.1468))

17. Salicin 6 phosphate glucohydrolase
   H2O + Salicin 6-phosphate → 2-(Hydroxymethyl)phenol + beta-D-glucose 6-phosphate  (cytosol)
   Genes: ((g.244760.CDS.2372)) or ((g.244760.CDS.2372))

18. Arbutin 6-phosphate glucohydrolase, EC 3.2.1.86
   Arbutin 6-phosphate + H2O → D-Glucose 6-phosphate + Hydroquinone  (cytosol)
   Genes: g.244760.CDS.2372

19. Arbutin 6-phosphate glucohydrolase
   Arbutin 6-phosphate + H2O → beta-D-glucose 6-phosphate + Hydroquinone  (cytosol)
   Genes: ((g.244760.CDS.2372)) or ((g.244760.CDS.2372))

20. alcohol dehydrogenase (ethanol), EC 1.1.1.1, 1.1.1.71
   ethanol + NAD+ ⇌ acetaldehyde + H+ + NADH  (cytosol)
   Genes: ((g.244760.CDS.3490 or g.244760.CDS.1874 or g.244760.CDS.1404 or g.244760.CDS.19)) or ((g.244760.CDS.19 or g.244760.CDS.1874 or g.244760.CDS.1404 or g.244760.CDS.3490))

21. Aldehyde Dehydrogenase (Acetaldehyde, NAD), EC 1.2.1.3, 1.2.1.5
   acetaldehyde + H2O + NAD+ → acetate + 2 H+ + NADH  (cytosol)
   Genes: g.244760.CDS.1431 or g.244760.CDS.2436 or g.244760.CDS.2719

22. Acetyl Coenzyme A Synthetase, EC 6.2.1.1
   acetate + ATP + CoA → Acetyl-CoA + AMP + Diphosphate  (cytosol)
   Genes: g.244760.CDS.3390

23. pyruvate dehydrogenase (dihydrolipoamide) reversible, EC 2.3.1.12, 2.3.1.168
   S-Acetyldihydrolipoamide + CoA ⇌ Acetyl-CoA + dihydrolipoamide  (cytosol)
   Genes: g.244760.CDS.3286

24. pyruvate dehydrogenase (dihydrolipoamide dehydrogenase)
   dihydrolipoamide + NAD+ → H+ + lipoamide + NADH  (cytosol)
   Genes: g.244760.CDS.3215

25. pyruvate dehydrogenase (lipoamide), EC 1.2.4.1
   H+ + lipoamide + pyruvate → S-Acetyldihydrolipoamide + CO2  (cytosol)

26. 6-phospho-beta-glucosidase
   6-Phospho-beta-D-glucosyl-(1,4)-D-glucose + H2O → D-Glucose 6-phosphate + D-glucose  (cytosol)
   Genes: ((g.244760.CDS.2372)) or ((g.244760.CDS.2372))

27. aldose 1-epimerase (glucose), reversible
   beta D-glucose ⇌ D-glucose  (cytosol)
   Genes: g.244760.CDS.3869

28. Hexokinase (D-Glucose:ATP), EC 2.7.1.1, 2.7.1.2
   ATP + D-glucose → ADP + D-Glucose 6-phosphate + H+  (cytosol)

29. Enolase, EC 4.2.1.11
   D-Glycerate 2-phosphate ⇌ H2O + Phosphoenolpyruvate  (cytosol)
   Genes: ((g.244760.CDS.2112)) or ((g.244760.CDS.2398))

30. Pyruvate Kinase, EC 2.7.1.40
   ADP + H+ + Phosphoenolpyruvate → ATP + pyruvate  (cytosol)
   Genes: g.244760.CDS.4079 or g.244760.CDS.1999 or g.244760.CDS.774

31. L-Lactate Dehydrogenase, EC 1.1.1.27
   (S)-lactate + NAD+ ⇌ H+ + NADH + pyruvate  (cytosol)
   Genes: ((g.244760.CDS.1191 or g.244760.CDS.2056)) or ((g.244760.CDS.1191 or g.244760.CDS.2056))

32. phosphoenolpyruvate synthase, EC 2.7.9.2
   ATP + H2O + pyruvate → AMP + 2 H+ + Phosphoenolpyruvate + phosphate  (cytosol)
   Genes: g.244760.CDS.1095 or g.244760.CDS.17

33. fructose-1-phosphate kinase, EC 2.7.1.56
   ATP + D-Fructose 1-phosphate → ADP + D-Fructose 1,6-bisphosphate + H+  (cytosol)
   Genes: ((g.244760.CDS.3745)) or ((g.244760.CDS.3645))

34. glucose-1-phosphate adenylyltransferase, EC 2.7.7.27
   ATP + D-Glucose 1-phosphate + H+ → ADP alpha-D-glucoside(2-) + Diphosphate  (cytosol)
   Genes: g.244760.CDS.642 or g.244760.CDS.4360 or g.244760.CDS.3098

35. Phosphoenolpyruvate Carboxykinase (GTP)
   GTP + Oxaloacetate → CO2 + GDP + Phosphoenolpyruvate  (cytosol)
   Genes: g.244760.CDS.2582

36. Phosphofructokinase, EC 2.7.1.11, 2.7.1.144, 2.7.1.56
   ATP + D-Tagatose 6-phosphate → ADP + H+ + D-Tagatose 1,6-biphosphate  (cytosol)
   Genes: ((g.244760.CDS.3745)) or ((g.244760.CDS.127)) or ((g.244760.CDS.3645))